KBase model GCF_000757825.1: Cofactor and Prosthetic Group Biosynthesis
Organism: Cedecea neteri
7 reactions and 8 genes.
The model file names no subsystems; reactions are grouped by the subsystem or pathway that their identifiers have in BiGG, VMH, KEGG or MetaCyc, so a group may be only a fragment of its pathway.

- S-Adenosyl-L-methionine + S + Dethiobiotin -> L-Methionine + H+ + BIOT + 5'-Deoxyadenosine in the cytosol. Biotin synthase (EC 2.8.1.6), encoded by JT31_RS05840.
- NADH + H+ + d-biotin d-sulfoxide <-> H2O + NAD + BIOT in the cytosol. Biotin sulfoxide reductase, encoded by JT31_RS04685 and JT31_RS12600.
- NADH + H+ + 2-C-methyl-D-erythritol2-4-cyclodiphosphate -> H2O + NAD + 1-Hydroxy-2-methyl-2-butenyl 4-diphosphate in the cytosol. 2C-methyl-D-erythritol 2,4 cyclodiphosphate dehydratase, encoded by JT31_RS17455.
- 3 Fumarate + ProtoporphyrinogenIX <-> 3 Succinate + Protoporphyrin in the cytosol. protoporphyrinogen oxidase (anaerobic) (EC 1.3.3.4), encoded by JT31_RS11140.
- ATP + L-Tyrosine + L-Cysteine + 1-deoxy-D-xylulose5-phosphate -> H2O + CO2 + PPi + AMP + L-Alanine + 2 H+ + 4-Methyl-5--2-phosphoethyl-thiazole + 4-Hydroxy-benzylalcohol in the cytosol. thiazole phosphate synthesis, encoded by JT31_RS11000 and JT31_RS11010 and JT31_RS11005.
- H2O + NAD + AIR -> NADH + 2 Formate + 4 H+ + 4-Amino-5-phosphomethyl-2-methylpyrimidine in the cytosol. 4-amino-2-methyl-5-phosphomethylpyrimidine synthetase, no gene assigned.
- S-Adenosyl-L-methionine + 2-Demethylmenaquinone 8 -> S-Adenosyl-homocysteine + H+ + Menaquinone 8 in the cytosol. S-adenosylmethione:2-demethylmenaquinone methyltransferase, no gene assigned.

Genes: JT31_RS05840, JT31_RS17455, JT31_RS11140, JT31_RS11000, JT31_RS11010, JT31_RS11005, JT31_RS04685, JT31_RS12600